AGORA2 Paenibacillus sp HGF5: Sulfur metabolism
Organism: Paenibacillus sp HGF5
3 reactions and 11 genes.
Reactions are grouped by the subsystem they have in other AGORA2 strains.

1. sulfite reductase (NADPH2), EC 1.8.2.2
   3 Water + Hydrogen sulfide + 3 Nicotinamide adenine dinucleotide phosphate <-> 5 proton + 3 Nicotinamide adenine dinucleotide phosphate - reduced + Sulfite  (cytoplasm)
   Genes: HMPREF9412_RS31635 and HMPREF9412_RS31630
   MetaNetX MNXR84247

2. AMP,sulfite:thioredoxin-disulfide oxidoreductase(adenosine-5-phosphosulfate-forming), EC 1.8.4.10
   Water + Phosphoadenosine phosphosulfate + Reduced thioredoxin -> AMP + 2 proton + hydrogenphosphate + Sulfite + Oxidized thioredoxin  (cytoplasm)
   Genes: HMPREF9412_RS00140 and HMPREF9412_RS00140
   MetaNetX MNXR81713

3. Thioredoxin reductase (EC 1.8.1.9)
   proton + Nicotinamide adenine dinucleotide phosphate - reduced + Oxidized thioredoxin <-> Nicotinamide adenine dinucleotide phosphate + Reduced thioredoxin  (cytoplasm)
   Genes: HMPREF9412_RS19835 or HMPREF9412_RS07005 or HMPREF9412_RS06725 or HMPREF9412_RS16135 or HMPREF9412_RS16890 or HMPREF9412_RS22630 or HMPREF9412_RS09080 or HMPREF9412_RS29950
   MetaNetX MNXR84310